AGORA2 Pseudomonas putida GB 1: Propanoate metabolism
Organism: Pseudomonas putida GB 1
8 reactions and 16 genes.
Reactions are grouped by the subsystem they have in other AGORA2 strains.

1. Acetoacetyl Coenzyme A:Acetate Coa-Transferase (AACOAT), EC 6.2.1.16
   Acetoacetate + ATP + Coenzyme A => Acetoacetyl-CoA + AMP + Diphosphate  (cytoplasm)
   Genes: PPUTGB1_RS14215 or PPUTGB1_RS12640 or (PPUTGB1_RS18495 and (PPUTGB1_RS12640 or PPUTGB1_RS16770 or PPUTGB1_RS20500 or PPUTGB1_RS19240 or PPUTGB1_RS20495))

2. Acetate Coenzyme A Ligase (ADP-Forming) (ACCOAL), EC 6.2.1.13
   ATP + Coenzyme A + Propionate => ADP + hydrogenphosphate + Propanoyl-CoA  (cytoplasm)
   Genes: (PPUTGB1_RS23780 or PPUTGB1_RS20180 or PPUTGB1_RS09195) and PPUTGB1_RS10010

3. 2-Methylcitrate Synthase (MCITS), EC 2.3.3.5
   Water + Oxaloacetate + Propanoyl-CoA => 2-methylcitrate(3-) + Coenzyme A + proton  (cytoplasm)
   Genes: PPUTGB1_RS09935

4. 2-methylcitrate dehydratase (MCITD), EC 4.2.1.79
   2-methylcitrate(3-) => (Z)-but-2-ene-1,2,3-tricarboxylate + Water  (cytoplasm)
   Genes: PPUTGB1_RS09950 or PPUTGB1_RS09940

5. 2-methylisocitrate dehydratase (MICITD), EC 4.2.1.99
   (Z)-but-2-ene-1,2,3-tricarboxylate + Water => (2S,3R)-3-hydroxybutane-1,2,3-tricarboxylate  (cytoplasm)

6. methylisocitrate lyase (MCITL2), EC 4.1.3.30
   (2S,3R)-3-hydroxybutane-1,2,3-tricarboxylate <=> Pyruvate + Succinate  (cytoplasm)
   Genes: PPUTGB1_RS09930

7. Phosphate acetyltransferase (PTA2), EC 2.3.1.8
   hydrogenphosphate + Propanoyl-CoA => Coenzyme A + Propanoyl phosphate  (cytoplasm)
   Genes: PPUTGB1_RS04185

8. Acetyl Coenzyme A Synthase (Propionate) (ACS2), EC 6.2.1.17
   ATP + Coenzyme A + Propionate => AMP + Propanoyl-CoA + Diphosphate  (cytoplasm)
   Genes: PPUTGB1_RS10010